Histidine metabolism in Heyndrickxia coagulans
Subsystem of 1398.0 (lanl/friendlyNets), a genome-scale metabolic model of Heyndrickxia coagulans. It holds 10 reactions and 9 genes.
The model file names no subsystems; reactions are grouped by the subsystem or pathway that their identifiers have in BiGG, VMH, KEGG or MetaCyc, so a group may be only a fragment of its pathway.

- L-histidinol-phosphate + 2-Oxoglutarate <=> imidazole acetol-phosphate + L-Glutamate in the cytosol. 5-Amino-2-oxopentanoate:2-oxoglutarate aminotransferase (EC 2.6.1.9), encoded by QJE33249.1 and QJE33249.1.
- ATP + PRPP => Phosphoribosyl-ATP + PPi + H+ in the cytosol. 1-(5-phospho-D-ribosyl)-ATP:diphosphate phospho-alpha-D-ribosyl-transferase (EC 2.4.2.17), encoded by QJE33479.1.
- H2O + Phosphoribosyl-ATP => PPi + 2 H+ + Phosphoribosyl-AMP in the cytosol. Phosphoribosyl-ATP pyrophosphohydrolase (EC 3.6.1.31), encoded by QJE33474.1.
- Phosphoribosyl-AMP + H2O <=> phosphoribosylformiminoaicar-phosphate in the cytosol. 1-(5-phospho-D-ribosyl)-AMP 1,6-hydrolase (EC 3.5.4.19), encoded by QJE33474.1.
- H+ + phosphoribosylformiminoaicar-phosphate <=> phosphoribulosylformimino-AICAR-phosphate in the cytosol. N-(5'-Phospho-D-ribosylformimino)-5-amino-1- (5''-phospho-D-ribosyl)-4-imidazolecarboxamide ketol-isomerase (EC 5.3.1.16), encoded by QJE33476.1.
- L-Glutamine + phosphoribulosylformimino-AICAR-phosphate => D-erythro-imidazol-glycerol-phosphate + L-Glutamate + 2 H+ + AICAR in the cytosol. Imidazole-glycerol-3-phosphate synthase (EC 2.4.2.-, 4.1.3.-, 4.3.2.10), encoded by QJE33475.1 or QJE33477.1.
- D-erythro-imidazol-glycerol-phosphate => H2O + imidazole acetol-phosphate in the cytosol. D-erythro-1-(Imidazol-4-yl)glycerol 3-phosphate hydro-lyase (EC 4.2.1.19), encoded by QJE33998.1.
- L-Histidinol + NAD <=> L-Histidinal + NADH + H+ in the cytosol. L-Histidinol:NAD+ oxidoreductase (EC 1.1.1.23), encoded by QJE33478.1.
- H2O + NAD + L-Histidinal => L-Histidine + NADH + 2 H+ in the cytosol. L-Histidinal:NAD+ oxidoreductase (EC 1.1.1.23), encoded by QJE33478.1.
- Imidazole acetaldehyde + H2O + NAD => 4-Imidazoleacetate + NADH + 2 H+ in the cytosol. Imidazole acetaldehyde:NAD+ oxidoreductase (EC 1.2.1.3), encoded by QJE33496.1.